# DNA replication - Salmonella enterica subsp. enterica serovar Typhimurium 14028S
KEGG pathway seo03030
Organism: Salmonella enterica subsp. enterica serovar Typhimurium 14028S (Prokaryotes > Bacteria > Enterobacteria > Salmonella)
Genes are placed on KEGG's reference pathway by orthology. The organism may not use every step.
Class: Genetic Information Processing > Replication and repair

A complex network of interacting proteins and enzymes is required for DNA replication. Generally, DNA replication follows a multistep enzymatic pathway. At the DNA replication fork, a DNA helicase (DnaB or MCM complex) precedes the DNA synthetic machinery and unwinds the duplex parental DNA in cooperation with the SSB or RPA. On the leading strand, replication occurs continuously in a 5 to 3 direction, whereas on the lagging strand, DNA replication occurs discontinuously by synthesis and joining of short Okazaki fragments. In prokaryotes, the leading strand replication apparatus consists of a DNA polymerase (pol III core), a sliding clamp (beta), and a clamp loader (gamma delta complex). The DNA primase (DnaG) is needed to form RNA primers. Normally, during replication of the lagging-strand DNA template, an RNA primer is removed either by an RNase H or by the 5 to 3 exonuclease activity of DNA pol I, and the DNA ligase joins the Okazaki fragments. In eukaryotes, three DNA polymerases (alpha, delta, and epsilon) have been identified. DNA primase forms a permanent complex with DNA polymerase alpha. PCNA and RFC function as a clamp and a clamp loader. FEN 1 and RNase H1 remove the RNA from the Okazaki fragments and DNA ligase I joins the DNA.

## Genes
- holE (STM14_2281): DNA polymerase III subunit theta [K02345; EC 2.7.7.7]
- STM14_5586: putative inner membrane protein [K02345; EC 2.7.7.7]
- dnaQ (STM14_0309): DNA polymerase III subunit epsilon [K02342; EC 2.7.7.7]
- dnaE (STM14_0273): DNA polymerase III subunit alpha [K02337; EC 2.7.7.7]
- dnaX (STM14_0569): DNA polymerase III subunits gamma and tau [K02343; EC 2.7.7.7]
- holB (STM14_1374): DNA polymerase III subunit delta' [K02341; EC 2.7.7.7]
- holA (STM14_0754): DNA polymerase III subunit delta [K02340; EC 2.7.7.7]
- holD (STM14_5475): DNA polymerase III subunit psi [K02344; EC 2.7.7.7]
- holC (STM14_5372): DNA polymerase III subunit chi [K02339; EC 2.7.7.7]
- dnaN (STM14_4631): DNA polymerase III subunit beta [K02338; EC 2.7.7.7]
- dnaB (STM14_5104): replicative DNA helicase [K02314; EC 5.6.2.3]
- dnaG (STM14_3887): DNA primase [K02316; EC 2.7.7.101]
- ssb (STM14_5114): single-strand DNA-binding protein [K03111]
- ssbB (STM14_5587): single-strand binding protein [K03111]
- rnhA (STM14_0308): ribonuclease H [K03469; EC 3.1.26.4]
- rnhB (STM14_0272): ribonuclease HII [K03470; EC 3.1.26.4]
- polA (STM14_4809): DNA polymerase I [K02335; EC 2.7.7.7]
- ligA (STM14_2982): NAD-dependent DNA ligase LigA [K01972; EC 6.5.1.2]
- ligB (STM14_4503): NAD-dependent DNA ligase LigB [K01972; EC 6.5.1.2]
